A KEGG organism pathway
Organism: Pectobacterium polonicum (Prokaryotes > Bacteria > Enterobacteria > Pectobacterium)
The steps and any description are KEGG's general ones. This genome's genes are matched to them by orthology.
Only part of this genome's gene assignments is listed here. (part 5 of 8)

Reaction sequence 69 (genes listed for only part of it):
5. 2-(Formamido)-N1-(5'-phosphoribosyl)acetamidine <=> Aminoimidazole ribotide. ATP + 2-(Formamido)-N1-(5'-phosphoribosyl)acetamidine <=> ADP + Orthophosphate + Aminoimidazole ribotide (R04208, EC 6.3.3.1). Catalysed by phosphoribosylformylglycinamidine cyclo-ligase: purM (LW347_06265).
6. Aminoimidazole ribotide <=> 5-Carboxyamino-1-(5-phospho-D-ribosyl)imidazole. ATP + Aminoimidazole ribotide + HCO3- <=> ADP + Orthophosphate + 5-Carboxyamino-1-(5-phospho-D-ribosyl)imidazole (R07404, EC 6.3.4.18). Catalysed by 5-(carboxyamino)imidazole ribonucleotide synthase: purK (LW347_14945).
7. 5-Carboxyamino-1-(5-phospho-D-ribosyl)imidazole <=> 1-(5-Phospho-D-ribosyl)-5-amino-4-imidazolecarboxylate (R07405, EC 5.4.99.18). Catalysed by 5-(carboxyamino)imidazole ribonucleotide mutase: purE (LW347_14940).
8. 1-(5-Phospho-D-ribosyl)-5-amino-4-imidazolecarboxylate <=> 1-(5'-Phosphoribosyl)-5-amino-4-(N-succinocarboxamide)-imidazole. Reaction R04591.
9. 1-(5'-Phosphoribosyl)-5-amino-4-(N-succinocarboxamide)-imidazole <=> 1-(5'-Phosphoribosyl)-5-amino-4-imidazolecarboxamide. 1-(5'-Phosphoribosyl)-5-amino-4-(N-succinocarboxamide)-imidazole <=> Fumarate + 1-(5'-Phosphoribosyl)-5-amino-4-imidazolecarboxamide (R04559, EC 4.3.2.2). Catalysed by adenylosuccinate lyase: purB.
10. 1-(5'-Phosphoribosyl)-5-amino-4-imidazolecarboxamide <=> 1-(5'-Phosphoribosyl)-5-formamido-4-imidazolecarboxamide. 10-Formyltetrahydrofolate + 1-(5'-Phosphoribosyl)-5-amino-4-imidazolecarboxamide <=> Tetrahydrofolate + 1-(5'-Phosphoribosyl)-5-formamido-4-imidazolecarboxamide (R04560, EC 2.1.2.3). Catalysed by phosphoribosylaminoimidazolecarboxamide formyltransferase / IMP cyclohydrolase: purH (LW347_01430).
11. 1-(5'-Phosphoribosyl)-5-formamido-4-imidazolecarboxamide <=> IMP. IMP + H2O <=> 1-(5'-Phosphoribosyl)-5-formamido-4-imidazolecarboxamide (R01127, EC 3.5.4.10). Catalysed by phosphoribosylaminoimidazolecarboxamide formyltransferase / IMP cyclohydrolase: purH.

Reaction sequence 70 (genes listed for only part of it):
1. Glycine <=> L-Serine. 5,10-Methylenetetrahydrofolate + Glycine + H2O <=> Tetrahydrofolate + L-Serine (R00945, EC 2.1.2.1). Catalysed by glycine hydroxymethyltransferase: LW347_15480, LW347_19525.
2. L-Serine <=> Hydroxypyruvate. Reaction R00588.
3. Hydroxypyruvate <=> D-Glycerate. D-Glycerate + NAD+ <=> Hydroxypyruvate + NADH + H+ (R01388, EC 1.1.1.29, 1.1.1.81). Catalysed by glycerate dehydrogenase: LW347_08675; glyoxylate/hydroxypyruvate/2-ketogluconate reductase: ghrB (LW347_21215).
4. D-Glycerate <=> 2-Phospho-D-glycerate. D-Glycerate + ATP <=> 2-Phospho-D-glycerate + ADP (R08572, EC 2.7.1.165). Catalysed by glycerate 2-kinase: LW347_17205, LW347_17590.
5. 2-Phospho-D-glycerate <=> Phosphoenolpyruvate. Reaction R00658 (eno), as in step 9 of reaction sequence 10.
6. Phosphoenolpyruvate <=> Oxaloacetate. Reaction R00345 (ppc), as in step 3 of reaction sequence 68.
7. Oxaloacetate <=> (S)-Malate. Reaction R00342 (mdh), as in step 10 of reaction sequence 4.
8. (S)-Malate <=> L-Malyl-CoA. Reaction R01256.
9. L-Malyl-CoA <=> Glyoxylate. Reaction R00473.
10. Glyoxylate <=> Glycine. Reaction R00588.

Reaction sequence 71 (genes listed for only part of it):
1. Oxaloacetate + Propanoyl-CoA <=> 2-Methylcitrate. Reaction R00931.
2. 2-Methylcitrate <=> 2-Methyl-trans-aconitate. Reaction R11263.
3. 2-Methyl-trans-aconitate <=> (Z)-But-2-ene-1,2,3-tricarboxylate. Reaction R11264.
4. (Z)-But-2-ene-1,2,3-tricarboxylate <=> (2S,3R)-3-Hydroxybutane-1,2,3-tricarboxylate. (2S,3R)-3-Hydroxybutane-1,2,3-tricarboxylate <=> (Z)-But-2-ene-1,2,3-tricarboxylate + H2O (R04425, EC 4.2.1.99). Catalysed by aconitate hydratase 2 / 2-methylisocitrate dehydratase: acnB; aconitate hydratase A / 2-methylisocitrate dehydratase: acnA.
5. (2S,3R)-3-Hydroxybutane-1,2,3-tricarboxylate <=> Succinate. (2S,3R)-3-Hydroxybutane-1,2,3-tricarboxylate <=> Pyruvate + Succinate (R00409, EC 4.1.3.30). Catalysed by isocitrate/methylisocitrate lyase: aceA.
6. Succinate <=> Fumarate. Reaction R02164 (sdhA, sdhC, sdhD, frdA, LW347_19090, frdC, frdD), as in step 8 of reaction sequence 4.
7. Fumarate <=> (S)-Malate. Reaction R01082 (LW347_04290, fumC), as in step 9 of reaction sequence 4.
8. (S)-Malate <=> Oxaloacetate. Reaction R00342 (mdh), as in step 10 of reaction sequence 4. Alternatively: Reaction R00361 (mqo), as in step 10 of reaction sequence 4.

Reaction sequence 72 (genes listed for only part of it):
1. AMP <=> IMP. Reaction R00181.
2. IMP <=> Inosine. IMP + H2O <=> Inosine + Orthophosphate (R01126, EC 3.1.3.5, 3.1.3.-). Catalysed by 5'-nucleotidase / UDP-sugar diphosphatase: ushA (LW347_06050); GMP/IMP 5'-nucleotidase: yrfG (LW347_19815).
3. From the substrate of step 1: AMP <=> Adenosine. AMP + H2O <=> Adenosine + Orthophosphate (R00183, EC 3.1.3.5). Catalysed by 5'-nucleotidase / UDP-sugar diphosphatase: ushA.
4. Adenosine <=> Inosine. Adenosine + H2O <=> Inosine + Ammonia (R01560, EC 3.5.4.4). Catalysed by adenosine deaminase: add (LW347_10635); purine-nucleoside/S-methyl-5'-thioadenosine phosphorylase / adenosine deaminase: pgeF.
5. Inosine <=> Hypoxanthine. Inosine + Orthophosphate <=> Hypoxanthine + alpha-D-Ribose 1-phosphate (R01863, EC 2.4.2.1). Catalysed by purine-nucleoside phosphorylase: deoD (LW347_03405); purine-nucleoside/S-methyl-5'-thioadenosine phosphorylase / adenosine deaminase: pgeF; purine/pyrimidine-nucleoside phosphorylase: ppnP (LW347_05630).
6. Hypoxanthine <=> Xanthine. Reaction R01768 or R01769.
7. Xanthine <=> Urate. Reaction R02103 or R02107.

Reaction sequence 73 (genes listed for only part of it):
1. Chorismate <=> Anthranilate. Reaction R00985 or R00986.
2. Anthranilate <=> N-(5-Phospho-D-ribosyl)anthranilate. Reaction R01073.
3. N-(5-Phospho-D-ribosyl)anthranilate <=> 1-(2-Carboxyphenylamino)-1-deoxy-D-ribulose 5-phosphate (R03509, EC 5.3.1.24). Catalysed by indole-3-glycerol phosphate synthase / phosphoribosylanthranilate isomerase: trpCF (LW347_10485).
4. 1-(2-Carboxyphenylamino)-1-deoxy-D-ribulose 5-phosphate <=> Indoleglycerol phosphate. 1-(2-Carboxyphenylamino)-1-deoxy-D-ribulose 5-phosphate <=> Indoleglycerol phosphate + CO2 + H2O (R03508, EC 4.1.1.48). Catalysed by indole-3-glycerol phosphate synthase / phosphoribosylanthranilate isomerase: trpCF.
5. Indoleglycerol phosphate <=> L-Tryptophan. L-Serine + Indoleglycerol phosphate <=> L-Tryptophan + D-Glyceraldehyde 3-phosphate + H2O (R02722, EC 4.2.1.20). Catalysed by tryptophan synthase alpha chain: trpA (LW347_10475); tryptophan synthase beta chain: trpB (LW347_10480).

Reaction sequence 74 (genes listed for only part of it):
1. L-Glutamate <=> 4-Aminobutanoate. Reaction R00261.
2. 4-Aminobutanoate <=> Succinate semialdehyde. 4-Aminobutanoate + 2-Oxoglutarate <=> Succinate semialdehyde + L-Glutamate (R01648, EC 2.6.1.19). Catalysed by 4-aminobutyrate aminotransferase: LW347_11435.
3. Succinate semialdehyde <=> Succinate. Succinate semialdehyde + NAD+ + H2O <=> Succinate + NADH + H+ (R00713, EC 1.2.1.16). Catalysed by succinate-semialdehyde dehydrogenase / glutarate-semialdehyde dehydrogenase: LW347_11430. Alternatively: Succinate semialdehyde + NADP+ + H2O <=> Succinate + NADPH + H+ (R00714, EC 1.2.1.16, 1.2.1.79). Catalysed by succinate-semialdehyde dehydrogenase / glutarate-semialdehyde dehydrogenase: LW347_11430.

Reaction sequence 75 (genes listed for only part of it):
1. D-Glucuronate <=> D-Fructuronate (R01482, EC 5.3.1.12). Catalysed by glucuronate isomerase: uxaC (LW347_03080).
2. D-Fructuronate <=> D-Mannonate. Reaction R02454.
3. D-Mannonate <=> 2-Dehydro-3-deoxy-D-gluconate. D-Mannonate <=> 2-Dehydro-3-deoxy-D-gluconate + H2O (R05606, EC 4.2.1.8). Catalysed by mannonate dehydratase: uxuA (LW347_00035).
4. 2-Dehydro-3-deoxy-D-gluconate <=> 2-Dehydro-3-deoxy-6-phospho-D-gluconate. Reaction R01541.
5. 2-Dehydro-3-deoxy-6-phospho-D-gluconate <=> Pyruvate + D-Glyceraldehyde 3-phosphate. 2-Dehydro-3-deoxy-6-phospho-D-gluconate <=> D-Glyceraldehyde 3-phosphate + Pyruvate (R05605, EC 4.1.2.14). Catalysed by 2-dehydro-3-deoxyphosphogluconate aldolase / (4S)-4-hydroxy-2-oxoglutarate aldolase: LW347_09610.

Reaction sequence 76 (genes listed for only part of it):
1. Tetrahydrofolate <=> 5,10-Methylenetetrahydrofolate. Reaction R00945 (LW347_15480, LW347_19525), as in step 1 of reaction sequence 70.
2. 5,10-Methylenetetrahydrofolate <=> 5,10-Methenyltetrahydrofolate. 5,10-Methylenetetrahydrofolate + NADP+ <=> 5,10-Methenyltetrahydrofolate + NADPH (R01220, EC 1.5.1.5). Catalysed by methylenetetrahydrofolate dehydrogenase (NADP+) / methenyltetrahydrofolate cyclohydrolase: folD (LW347_14910).
3. 5,10-Methenyltetrahydrofolate <=> 10-Formyltetrahydrofolate. 5,10-Methenyltetrahydrofolate + H2O <=> 10-Formyltetrahydrofolate + H+ (R01655, EC 3.5.4.9). Catalysed by methylenetetrahydrofolate dehydrogenase (NADP+) / methenyltetrahydrofolate cyclohydrolase: folD.
4. 10-Formyltetrahydrofolate <=> Tetrahydrofolate. Reaction R00943.

Reaction sequence 77 (genes listed for only part of it):
1. Pyruvate <=> (R)-2-Methylmalate. Reaction R07399.
2. (R)-2-Methylmalate <=> 2-Methylmaleate. (R)-2-Methylmalate <=> 2-Methylmaleate + H2O (R03896, EC 4.2.1.35). Catalysed by 3-isopropylmalate/(R)-2-methylmalate dehydratase large subunit: leuC; 3-isopropylmalate/(R)-2-methylmalate dehydratase small subunit: leuD.
3. 2-Methylmaleate <=> D-erythro-3-Methylmalate. 2-Methylmaleate + H2O <=> D-erythro-3-Methylmalate (R03898, EC 4.2.1.35). Catalysed by 3-isopropylmalate/(R)-2-methylmalate dehydratase large subunit: leuC; 3-isopropylmalate/(R)-2-methylmalate dehydratase small subunit: leuD.
4. D-erythro-3-Methylmalate <=> 2-Oxobutanoate. 2-Oxobutanoate + CO2 + NADH + H+ <=> D-erythro-3-Methylmalate + NAD+ (R00994, EC 1.1.1.85). Catalysed by 3-isopropylmalate dehydrogenase: leuB.

Reaction sequence 78 (genes listed for only part of it):
1. Acetyl-CoA <=> Malonyl-CoA. ATP + Acetyl-CoA + HCO3- <=> ADP + Orthophosphate + Malonyl-CoA (R00742, EC 6.4.1.2). Catalysed by acetyl-CoA carboxylase, biotin carboxylase subunit: accC (LW347_01585); acetyl-CoA carboxylase carboxyl transferase subunit alpha: accA (LW347_05455); acetyl-CoA carboxylase carboxyl transferase subunit beta: accD (LW347_14320); acetyl-CoA carboxylase biotin carboxyl carrier protein: accB (LW347_01590).
2. Malonyl-CoA <=> Malonyl-[acyl-carrier protein]. Malonyl-CoA + Acyl-carrier protein <=> CoA + Malonyl-[acyl-carrier protein] (R01626, EC 2.3.1.39). Catalysed by [acyl-carrier-protein] S-malonyltransferase: fabD (LW347_12725).
3. From the substrate of step 1: Acetyl-CoA <=> Acetyl-[acyl-carrier protein]. Reaction R01624.
4. Acetyl-[acyl-carrier protein] + Malonyl-[acyl-carrier protein] <=> Acetoacetyl-[acp]. Reaction R04355 (fabB, fabF), as in step 1 of reaction sequence 1.

Reaction sequence 79 (genes listed for only part of it):
1. L-Methionine <=> S-Adenosyl-L-methionine. Reaction R00177 (metK), as in step 1 of reaction sequence 7.
2. S-Adenosyl-L-methionine <=> S-Adenosyl-L-homocysteine. Reaction R10404.
3. S-Adenosyl-L-homocysteine <=> S-Ribosyl-L-homocysteine. S-Adenosyl-L-homocysteine + H2O <=> S-Ribosyl-L-homocysteine + Adenine (R00194, EC 3.2.2.9). Catalysed by adenosylhomocysteine nucleosidase: mtnN.
4. S-Ribosyl-L-homocysteine <=> L-Homocysteine. S-Ribosyl-L-homocysteine <=> (S)-4,5-Dihydroxypentane-2,3-dione + L-Homocysteine (R01291, EC 4.4.1.21). Catalysed by S-ribosylhomocysteine lyase: luxS (LW347_16105).
5. L-Homocysteine <=> L-Cystathionine. Reaction R10305.
6. L-Cystathionine <=> L-Cysteine. Reaction R01001.

Reaction sequence 80 (genes listed for only part of it):
1. GMP <=> Guanosine. GMP + H2O <=> Guanosine + Orthophosphate (R01227, EC 3.1.3.5, 3.1.3.-). Catalysed by 5'-nucleotidase / UDP-sugar diphosphatase: ushA; GMP/IMP 5'-nucleotidase: yrfG.
2. Guanosine <=> Guanine. Guanosine + Orthophosphate <=> Guanine + alpha-D-Ribose 1-phosphate (R02147, EC 2.4.2.1). Catalysed by purine-nucleoside phosphorylase: deoD; purine-nucleoside/S-methyl-5'-thioadenosine phosphorylase / adenosine deaminase: pgeF; purine/pyrimidine-nucleoside phosphorylase: ppnP.
3. Guanine <=> Xanthine. Reaction R01676.
4. Xanthine <=> Urate. Reaction R02103 or R02107.

Reaction sequence 81 (genes listed for only part of it):
1. Sedoheptulose 7-phosphate <=> D-glycero-alpha-D-manno-Heptose 7-phosphate (R09769, EC 5.3.1.28). Catalysed by D-sedoheptulose 7-phosphate isomerase: lpcA.
2. D-glycero-alpha-D-manno-Heptose 7-phosphate <=> D-glycero-alpha-D-manno-Heptose 1,7-bisphosphate. Reaction R09770.
3. D-glycero-alpha-D-manno-Heptose 1,7-bisphosphate <=> D-glycero-alpha-D-manno-Heptose 1-phosphate. D-glycero-alpha-D-manno-Heptose 1,7-bisphosphate + H2O <=> D-glycero-alpha-D-manno-Heptose 1-phosphate + Orthophosphate (R09771, EC 3.1.3.83). Catalysed by D-glycero-D-manno-heptose 1,7-bisphosphate phosphatase: gmhB.
4. D-glycero-alpha-D-manno-Heptose 1-phosphate <=> GDP-D-glycero-alpha-D-manno-heptose. Reaction R09772.

Further reactions:
* 3-Oxopropanoate <=> 3-Hydroxypropanoate. 3-Hydroxypropanoate + NADP+ <=> 3-Oxopropanoate + NADPH + H+ (R09289, EC 1.1.1.-). Catalysed by 3-hydroxy acid dehydrogenase / malonic semialdehyde reductase: ydfG (LW347_10705).
* 3-Hydroxypropionyl-CoA <=> Propenoyl-CoA. 3-Hydroxypropionyl-CoA <=> Propenoyl-CoA + H2O (R03045, EC 4.2.1.17). Catalysed by 3-hydroxyacyl-CoA dehydrogenase / enoyl-CoA hydratase / 3-hydroxybutyryl-CoA epimerase: fadJ; 3-hydroxyacyl-CoA dehydrogenase / enoyl-CoA hydratase / 3-hydroxybutyryl-CoA epimerase / enoyl-CoA isomerase: fadB.
* 2-Hydroxymuconate <=> gamma-Oxalocrotonate (R03966, EC 5.3.2.6). Catalysed by 4-oxalocrotonate tautomerase: pptA (LW347_10725).
* Acetaldehyde <=> Acetyl-CoA. Acetaldehyde + CoA + NAD+ <=> Acetyl-CoA + NADH + H+ (R00228, EC 1.2.1.10). Catalysed by acetaldehyde dehydrogenase / alcohol dehydrogenase: adhE (LW347_10385).
* 2-Hydroxy-5-methyl-cis,cis-muconate <=> 2-Oxo-5-methyl-cis-muconate (R05389, EC 5.3.2.6). Catalysed by 4-oxalocrotonate tautomerase: pptA.
* 3-Oxo-OPC8-CoA <=> OPC6-CoA. OPC6-CoA + Acetyl-CoA <=> CoA + 3-Oxo-OPC8-CoA (R07891, EC 2.3.1.16). Catalysed by acetyl-CoA acyltransferase: fadA, fadI.
* 3-Oxo-OPC6-CoA <=> OPC4-CoA. OPC4-CoA + Acetyl-CoA <=> CoA + 3-Oxo-OPC6-CoA (R07895, EC 2.3.1.16). Catalysed by acetyl-CoA acyltransferase: fadA, fadI.
* 3-Oxo-OPC4-CoA <=> (+)-7-Isojasmonic acid CoA. (+)-7-Isojasmonic acid CoA + Acetyl-CoA <=> CoA + 3-Oxo-OPC4-CoA (R07899, EC 2.3.1.16). Catalysed by acetyl-CoA acyltransferase: fadA, fadI.
* 2-Oxoglutarate <=> L-Glutamate. L-Glutamate + NADP+ + H2O <=> 2-Oxoglutarate + Ammonia + NADPH + H+ (R00248, EC 1.4.1.13, 1.4.1.4). Catalysed by glutamate dehydrogenase (NADP+): gdhA (LW347_21345); glutamate synthase (NADPH) large chain: gltB (LW347_01830); glutamate synthase (NADPH) small chain: LW347_01825.
* D-Erythrose 4-phosphate + Glycerone phosphate <=> Sedoheptulose 1,7-bisphosphate. Sedoheptulose 1,7-bisphosphate <=> Glycerone phosphate + D-Erythrose 4-phosphate (R01829, EC 4.1.2.13). Catalysed by fructose-bisphosphate aldolase, class II: LW347_01960, LW347_01965, fbaA.
* trans-Anhydromevalonate 5-phosphate <=> Isopentenyl phosphate. trans-Anhydromevalonate 5-phosphate <=> Isopentenyl phosphate + CO2 (R12895, EC 4.1.1.126). Catalysed by flavin prenyltransferase: LW347_14295.
* 5-Oxopentanoate <=> Glutarate. 5-Oxopentanoate + NAD+ + H2O <=> Glutarate + NADH + H+ (R02401, EC 1.2.1.20). Catalysed by succinate-semialdehyde dehydrogenase / glutarate-semialdehyde dehydrogenase: LW347_11430.
* L-Lysine <=> D-Lysine (R00460, EC 5.1.1.10). Catalysed by amino-acid racemase: LW347_06465.
* 2-Phosphoglycolate <=> Glycolate. 2-Phosphoglycolate + H2O <=> Glycolate + Orthophosphate (R01334, EC 3.1.3.18). Catalysed by phosphoglycolate phosphatase: LW347_11385, LW347_19740.
* Hydroxypyruvate <=> D-Glycerate. D-Glycerate + NADP+ <=> Hydroxypyruvate + NADPH + H+ (R01392, EC 1.1.1.79, 1.1.1.81). Catalysed by glyoxylate/hydroxypyruvate/2-ketogluconate reductase: ghrB.
* Uridine <=> alpha-D-Ribose 1-phosphate. Uridine + Orthophosphate <=> Uracil + alpha-D-Ribose 1-phosphate (R01876, EC 2.4.2.2, 2.4.2.3). Catalysed by uridine phosphorylase: udp (LW347_20685); purine/pyrimidine-nucleoside phosphorylase: ppnP.
* D-Xylulose <=> D-Xylulose 5-phosphate. ATP + D-Xylulose <=> ADP + D-Xylulose 5-phosphate (R01639, EC 2.7.1.17). Catalysed by xylulokinase: xylB (LW347_21130).
* Cob(II)yrinate a,c diamide <=> Adenosyl cobyrinate a,c diamide. 2 ATP + 2 Cob(II)yrinate a,c diamide + [Reduced NADPH---hemoprotein reductase] <=> 2 Triphosphate + 2 Adenosyl cobyrinate a,c diamide + [Oxidized NADPH---hemoprotein reductase] (R12184, EC 2.5.1.17). Catalysed by cob(I)alamin adenosyltransferase: cobO (LW347_10515).
* 5-Carboxy-2-pentenoyl-CoA <=> (3S)-3-Hydroxyadipyl-CoA. 5-Carboxy-2-pentenoyl-CoA + H2O <=> (3S)-3-Hydroxyadipyl-CoA (R06942, EC 4.2.1.17). Catalysed by 3-hydroxyacyl-CoA dehydrogenase / enoyl-CoA hydratase / 3-hydroxybutyryl-CoA epimerase: fadJ; 3-hydroxyacyl-CoA dehydrogenase / enoyl-CoA hydratase / 3-hydroxybutyryl-CoA epimerase / enoyl-CoA isomerase: fadB.
* (3S)-3-Hydroxyadipyl-CoA <=> 3-Oxoadipyl-CoA. (3S)-3-Hydroxyadipyl-CoA + NAD+ <=> 3-Oxoadipyl-CoA + NADH + H+ (R06941, EC 1.1.1.35). Catalysed by 3-hydroxyacyl-CoA dehydrogenase / enoyl-CoA hydratase / 3-hydroxybutyryl-CoA epimerase: fadJ; 3-hydroxyacyl-CoA dehydrogenase / enoyl-CoA hydratase / 3-hydroxybutyryl-CoA epimerase / enoyl-CoA isomerase: fadB.
* 3-Oxoadipyl-CoA <=> Succinyl-CoA. Succinyl-CoA + Acetyl-CoA <=> CoA + 3-Oxoadipyl-CoA (R00829, EC 2.3.1.16). Catalysed by acetyl-CoA acyltransferase: fadA, fadI.
* 3,4-Dihydroxy-L-phenylalanine <=> 4,5-seco-Dopa. 3,4-Dihydroxy-L-phenylalanine + Oxygen <=> 4,5-seco-Dopa (R08836, EC 1.13.11.-). Catalysed by 4,5-DOPA dioxygenase extradiol: ygiD (LW347_01900).
* Coproporphyrin III <=> Fe-coproporphyrin III. Fe-coproporphyrin III + 2 H+ <=> Coproporphyrin III + Fe2+ (R11329, EC 4.99.1.9). Catalysed by protoporphyrin/coproporphyrin ferrochelatase: hemH.
* L-Leucine <=> 4-Methyl-2-oxopentanoate. L-Leucine + 2-Oxoglutarate <=> 4-Methyl-2-oxopentanoate + L-Glutamate (R01090, EC 2.6.1.42). Catalysed by branched-chain amino acid aminotransferase: LW347_01080, LW347_13875.
* D-Fructose 6-phosphate <=> D-Mannose 6-phosphate. D-Mannose 6-phosphate <=> D-Fructose 6-phosphate (R00772, EC 5.3.1.8). Catalysed by mannose-6-phosphate isomerase: manA (LW347_10650), manA (LW347_20155).
* Oxaloacetate <=> L-Aspartate. L-Aspartate + 2-Oxoglutarate <=> Oxaloacetate + L-Glutamate (R00355, EC 2.6.1.1). Catalysed by aspartate aminotransferase: LW347_04440; aspartate aminotransferase: LW347_09315.
* Pyruvate <=> L-Alanine. L-Alanine + 2-Oxoglutarate <=> Pyruvate + L-Glutamate (R00258, EC 2.6.1.2). Catalysed by alanine-synthesizing transaminase: LW347_14205.
* N-Acetyl-L-citrulline <=> L-Citrulline. N-Acetyl-L-citrulline + H2O <=> Acetate + L-Citrulline (R09107, EC 3.5.1.16). Catalysed by acetylornithine deacetylase: argE.
* Anthraniloyl-CoA <=> 2-Methylquinolin-4-ol. Anthraniloyl-CoA + 2 Malonyl-CoA <=> 2-Methylquinolin-4-ol + 3 CO2 + 3 CoA (R12049, EC 2.3.1.-). Catalysed by acyl carrier protein: acpP (LW347_12715).
* Indoleglycerol phosphate <=> Indole. Indoleglycerol phosphate <=> Indole + D-Glyceraldehyde 3-phosphate (R02340, EC 4.2.1.20). Catalysed by tryptophan synthase alpha chain: trpA; tryptophan synthase beta chain: trpB.
* Acetate <=> Acetyl-CoA. ATP + Acetate + CoA <=> AMP + Diphosphate + Acetyl-CoA (R00235, EC 6.2.1.1). Catalysed by acetyl-CoA synthetase: acs (LW347_03800).
* CO2 <=> Formate. CO2 + Hydrogen <=> Formate (R12754, EC 1.17.98.5). Catalysed by formate dehydrogenase (hydrogenase) / hydrogen-dependent carbon dioxide reductase: fdhF (LW347_07495).
* 5,10-Methylenetetrahydrofolate <=> 5-Methyltetrahydrofolate. 5-Methyltetrahydrofolate + NAD+ <=> 5,10-Methylenetetrahydrofolate + NADH + H+ (R07168, EC 1.5.1.54). Catalysed by methylenetetrahydrofolate reductase (NADH): metF (LW347_00950).
* D-Galactonate <=> 2-Dehydro-3-deoxy-D-galactonate. D-Galactonate <=> 2-Dehydro-3-deoxy-D-galactonate + H2O (R03033, EC 4.2.1.6). Catalysed by galactonate dehydratase: LW347_11760.
* 5-Aminopentanal <=> 5-Aminopentanoate. 5-Aminopentanal + NAD+ + H2O <=> 5-Aminopentanoate + NADH + H+ (R12215, EC 1.2.1.19). Catalysed by aminobutyraldehyde dehydrogenase: patD (LW347_07655).
* Thiamin monophosphate <=> Thiamine. Thiamin monophosphate + H2O <=> Thiamine + Orthophosphate (R02135, EC 3.1.3.1, 3.1.3.100). Catalysed by alkaline phosphatase: LW347_19945; ribosome biogenesis GTPase / thiamine phosphate phosphatase: rsgA (LW347_19065).
* L-Threonine <=> 2-Oxobutanoate. L-Threonine <=> 2-Oxobutanoate + Ammonia (R00996, EC 4.3.1.19). Catalysed by threonine dehydratase: ilvA (LW347_01090).
* 7,8-Dihydroneopterin 3'-triphosphate <=> 6-Pyruvoyltetrahydropterin. 7,8-Dihydroneopterin 3'-triphosphate <=> 6-Pyruvoyltetrahydropterin + Triphosphate (R04286, EC 4.2.3.12). Catalysed by 6-pyruvoyltetrahydropterin/6-carboxytetrahydropterin synthase: queD.
* Ammonia <=> L-Glutamine. ATP + L-Glutamate + Ammonia <=> ADP + Orthophosphate + L-Glutamine (R00253, EC 6.3.1.2). Catalysed by glutamine synthetase: glnA (LW347_21450).
* (2R)-3-Sulfolactate <=> 3-Sulfopyruvate. (2R)-3-Sulfolactate + NAD+ <=> 3-Sulfopyruvate + NADH + H+ (R07136, EC 1.1.1.37). Catalysed by malate dehydrogenase: mdh.
* O-Phospho-L-homoserine <=> L-Threonine. O-Phospho-L-homoserine + H2O <=> L-Threonine + Orthophosphate (R01466, EC 4.2.3.1). Catalysed by threonine synthase: thrC (LW347_18595).
* Reduced FMN <=> FMN. Reduced FMN + NAD+ <=> FMN + NADH + H+ (R05705, EC 1.5.1.41). Catalysed by NAD(P)H-flavin reductase: fre (LW347_01185).
* 5-Carboxymethyl-2-hydroxymuconate <=> 5-Carboxy-2-oxohept-3-enedioate (R04379, EC 5.3.3.10). Catalysed by 5-carboxymethyl-2-hydroxymuconate isomerase: LW347_16635.
* Ascorbate <=> L-Ascorbate 6-phosphate. Protein N(pi)-phospho-L-histidine + Ascorbate <=> Protein histidine + L-Ascorbate 6-phosphate (R07671, EC 2.7.1.194). Catalysed by ascorbate PTS system EIIC component: LW347_10220.
* 3-Dehydro-L-gulonate 6-phosphate <=> L-Xylulose 5-phosphate. 3-Dehydro-L-gulonate 6-phosphate + H+ <=> L-Xylulose 5-phosphate + CO2 (R07125, EC 4.1.1.85). Catalysed by 3-dehydro-L-gulonate-6-phosphate decarboxylase: ulaD (LW347_18740).
* L-Ribulose 5-phosphate <=> D-Xylulose 5-phosphate (R05850, EC 5.1.3.4). Catalysed by L-ribulose-5-phosphate 4-epimerase: araD (LW347_11890), araD (LW347_18750).
* D-Galacturonate <=> D-Tagaturonate (R01983, EC 5.3.1.12). Catalysed by glucuronate isomerase: uxaC.
* 1-Dephospho-KDO2-lipid A <=> 1-PEtN-KDO2-lipid A. Phosphatidylethanolamine + 1-Dephospho-KDO2-lipid A <=> Diacylglycerol + 1-PEtN-KDO2-lipid A (R12202, EC 2.7.8.43). Catalysed by lipid A ethanolaminephosphotransferase: eptA (LW347_19510).
* L-Serine <=> Pyruvate. L-Serine <=> Pyruvate + Ammonia (R00220, EC 4.3.1.17, 4.3.1.19). Catalysed by L-serine dehydratase: sdaA (LW347_10080), LW347_14955; threonine dehydratase: ilvA.
* 8-Amino-7-(carboxyamino)nonanoate <=> Dethiobiotin. 8-Amino-7-(carboxyamino)nonanoate + ATP <=> Dethiobiotin + ADP + Orthophosphate (R12934, EC 6.3.3.3). Catalysed by dethiobiotin synthetase: bioD.
* Decaprenol phosphate + UDP-N-acetyl-D-glucosamine <=> GlcNAc-pyrophosphoryldecaprenol. UDP-N-acetyl-D-glucosamine + Decaprenol phosphate <=> UMP + GlcNAc-pyrophosphoryldecaprenol (R12075, EC 2.7.8.35). Catalysed by UDP-GlcNAc:undecaprenyl-phosphate/decaprenyl-phosphate GlcNAc-1-phosphate transferase: wecA (LW347_07130), wecA (LW347_20495).
* S-Adenosyl-L-methionine <=> S-Adenosyl-L-homocysteine. S-Adenosyl-L-methionine + DNA cytosine <=> S-Adenosyl-L-homocysteine + 5-Methylcytosine in DNA (R04858, EC 2.1.1.37). Catalysed by DNA (cytosine-5)-methyltransferase 1: LW347_13495, LW347_13735.
* 1D-myo-Inositol 3-phosphate <=> myo-Inositol. 1D-myo-Inositol 3-phosphate + H2O <=> myo-Inositol + Orthophosphate (R01187, EC 3.1.3.25). Catalysed by myo-inositol-1(or 4)-monophosphatase: suhB (LW347_15430).
* L-Arginine <=> Agmatine. L-Arginine <=> Agmatine + CO2 (R00566, EC 4.1.1.19). Catalysed by arginine decarboxylase: speA (LW347_18790).
* (S)-Malate <=> Pyruvate + CO2. (S)-Malate + NADP+ <=> Pyruvate + CO2 + NADPH + H+ (R00216, EC 1.1.1.40). Catalysed by malate dehydrogenase (oxaloacetate-decarboxylating)(NADP+): maeB (LW347_04120).
* sn-Glycerol 3-phosphate <=> 1-Acyl-sn-glycerol 3-phosphate. sn-Glycerol 3-phosphate + Acyl-CoA <=> 1-Acyl-sn-glycerol 3-phosphate + CoA (R00851, EC 2.3.1.15). Catalysed by glycerol-3-phosphate O-acyltransferase: plsB (LW347_03000).
* (S)-1-Pyrroline-5-carboxylate <=> L-Proline. L-Proline + NAD+ <=> (S)-1-Pyrroline-5-carboxylate + NADH + H+ (R01248, EC 1.5.1.2). Catalysed by pyrroline-5-carboxylate reductase: proC.
* 1,6-Anhydro-N-acetyl-beta-muramate <=> N-Acetylmuramic acid 6-phosphate. ATP + 1,6-Anhydro-N-acetyl-beta-muramate + H2O <=> ADP + N-Acetylmuramic acid 6-phosphate (R12755, EC 2.7.1.170). Catalysed by anhydro-N-acetylmuramic acid kinase: anmK (LW347_12035).
* Prephenate <=> L-Arogenate. Oxaloacetate + L-Arogenate <=> L-Aspartate + Prephenate (R01731, EC 2.6.1.57). Catalysed by aromatic-amino-acid transaminase: LW347_17700.
* alpha-D-Glucose 6-phosphate <=> D-Glucose 1-phosphate. D-Glucose 1-phosphate <=> alpha-D-Glucose 6-phosphate (R00959, EC 5.4.2.2). Catalysed by phosphoglucomutase: pgm.
* Pectin <=> Pectate. Pectin + n H2O <=> n Methanol + Pectate (R02362, EC 3.1.1.11). Catalysed by pectinesterase: LW347_15495, LW347_21080.
* (S)-beta-Tyrosyl-[pcp] <=> 3-(4-Hydroxyphenyl)-3-oxopropanoyl-[pcp] (R11369). Catalysed by PLP-dependent transaminase: LW347_21720.
* L-Ornithine <=> D-Ornithine (R00672, EC 5.1.1.10). Catalysed by amino-acid racemase: LW347_06465.
* L-Arogenate <=> L-Phenylalanine. L-Arogenate <=> L-Phenylalanine + H2O + CO2 (R00691, EC 4.2.1.51). Catalysed by chorismate mutase / prephenate dehydratase: pheA.
* N-Acetyl-D-glucosamine <=> N-Acetyl-D-glucosamine 6-phosphate. ATP + N-Acetyl-D-glucosamine <=> ADP + N-Acetyl-D-glucosamine 6-phosphate (R01201, EC 2.7.1.59). Catalysed by N-acetylglucosamine kinase: nagK (LW347_12580).
* L-Ornithine <=> Putrescine. L-Ornithine <=> Putrescine + CO2 (R00670, EC 4.1.1.17). Catalysed by ornithine decarboxylase: LW347_05050.
* Nitrite <=> Ammonia. Ammonia + 3 NADP+ + 2 H2O <=> Nitrite + 3 NADPH + 3 H+ (R00789, EC 1.7.1.4). Catalysed by nitrite reductase [NAD(P)H]: nirB.
* Ubiquinone + NADH + H+ => Ubiquinol + NAD+. Ubiquinone + NADH + H+ + 4 H+ <=> Ubiquinol + NAD+ + 4 H+ (R11945, EC 7.1.1.2). Catalysed by NADH-quinone oxidoreductase subunit E: nuoE (LW347_14180); NADH-quinone oxidoreductase subunit F: nuoF (LW347_14175); NADH-quinone oxidoreductase subunit G: nuoG (LW347_14170); NADH-quinone oxidoreductase subunit H: nuoH (LW347_14165); NADH-quinone oxidoreductase subunit I: nuoI (LW347_14160); NADH-quinone oxidoreductase subunit J: nuoJ (LW347_14155); NADH-quinone oxidoreductase subunit K: nuoK (LW347_14150); NADH-quinone oxidoreductase subunit L: nuoL (LW347_14145); NADH-quinone oxidoreductase subunit M: nuoM (LW347_14140); NADH-quinone oxidoreductase subunit N: nuoN (LW347_14135); NADH-quinone oxidoreductase subunit C/D: nuoC (LW347_14185).
* D-Ribose 5-phosphate <=> 5-Phospho-alpha-D-ribose 1-diphosphate. ATP + D-Ribose 5-phosphate <=> AMP + 5-Phospho-alpha-D-ribose 1-diphosphate (R01049, EC 2.7.6.1). Catalysed by ribose-phosphate pyrophosphokinase: prs (LW347_10930).
* 2-Oxoadipate <=> Glutaryl-CoA. 2-Oxoadipate + CoA + NAD+ <=> Glutaryl-CoA + CO2 + NADH + H+ (R01933, EC 1.2.1.-). Catalysed by dihydrolipoyl dehydrogenase: lpdA; 2-oxoglutarate dehydrogenase E2 component (dihydrolipoamide succinyltransferase): odhB.

Name of this pathway: Metabolic pathways - Pectobacterium polonicum
KEGG pathway ppoo01100
